Tryptophan metabolism in Saccharomyces cerevisiae S288C
Subsystem of The Consensus Genome-Scale Metabolic Model of Yeast (hongzhonglu/digital_cell_course), a genome-scale metabolic model of Saccharomyces cerevisiae S288C. It holds 14 reactions and 13 genes.

1. aldehyde dehydrogenase (indole-3-acetaldehyde, NADP), EC 1.2.1.5
   H2O + indol-3-ylacetaldehyde + NADP(+) → 2 H+ + indole-3-acetate + NADPH  (mitochondrion)
   Genes: ALD5 or ALD4
   Evidence: PMID 9675847

2. indole-3-pyruvate decarboxylase, EC 4.1.1.-, 4.1.1.1, 4.1.1.43, 4.1.1.74
   H+ + indole-3-pyruvate → CO2 + indol-3-ylacetaldehyde  (cytoplasm)
   Genes: PDC6 or PDC1 or PDC5
   Evidence: PMID 12902239

3. aldehyde dehydrogenase (indole-3-acetaldehyde, NADP), EC 1.2.1.4
   H2O + indol-3-ylacetaldehyde + NADP(+) → 2 H+ + indole-3-acetate + NADPH  (cytoplasm)
   Genes: ALD6

4. L-tryptophan:oxygen 2,3-oxidoreductase (decyclizing), EC 1.13.11.52
   L-tryptophan + oxygen → N-formyl-L-kynurenine  (cytoplasm)
   Genes: BNA2
   Evidence: PMID 12062417

5. N-formyl-L-kynurenine amidohydrolase, EC 3.5.1.9
   H2O + N-formyl-L-kynurenine → formate + H+ + L-kynurenine  (cytoplasm)
   Genes: BNA7
   Evidence: PMID 18205391

6. kynurenine 3-monooxygenase, EC 1.14.13.9
   H+ + L-kynurenine + NADPH + oxygen → 3-hydroxy-L-kynurenine + H2O + NADP(+)  (cytoplasm)
   Genes: BNA4
   Evidence: PMID 12062417

7. 3-hydroxy-L-kynurenine hydrolase, EC 3.7.1.3
   3-hydroxy-L-kynurenine + H2O → 3-hydroxyanthranilate + H+ + L-alanine  (cytoplasm)
   Genes: BNA5
   Note: model.S(601,40) curated (PR #222)

8. 3-hydroxyanthranilate 3,4-dioxygenase, EC 1.13.11.6
   3-hydroxyanthranilate + oxygen → 2-amino-3-carboxymuconate-6-semialdehyde  (cytoplasm)
   Genes: BNA1
   Evidence: PMID 9539135
   Note: KEGG ID curated (PR #220) | model.S(601,42) curated (PR #222)

9. spontaneous 2-amino-3-carboxymuconate-6-semialdehyde to quinolinate
   2-amino-3-carboxymuconate-6-semialdehyde → H+ + H2O + quinolinate  (cytoplasm)
   Evidence: PMID 18205391
   Note: model.S(601,849) curated (PR #222)

10. kynurenine aminotransferase, EC 2.6.1.7
   L-kynurenine + pyruvate ⇌ H2O + L-alanine + kynurenic acid  (cytoplasm)
   Genes: BNA3
   Evidence: PMID 18205391
   Note: MetaNetX ID curated (PR #220) | alternative MetaNetX ID MNXR99596 (PR #220) | model.S(610,847) curated (PR #222)

11. spontaneous kynurenic acid to quinaldic acid
   2 H+ + NADPH + kynurenic acid → H2O + NADP(+) + quinaldic acid  (cytoplasm)
   Evidence: PMID 18205391
   Note: MetaNetX ID curated (PR #220) | KEGG ID curated (PR #220) | model.S(951,848) curated (PR #222) | model.S(955,848) curated (PR #222) | model.S(610,848) curated (PR #222) | model.S(601,848) curated (PR #222)

12. 3-hydroxykynurenine aminotransferase (2-oxoglutarate), EC 2.6.1.7
   2-oxoglutarate + 3-hydroxy-L-kynurenine → H2O + L-glutamate + xanthurenate  (cytoplasm)
   Genes: BNA3
   Note: New rxns from databases curation (PR #304)

13. kynurenine aminotransferase (2-oxoglutarate), EC 2.6.1.7
   2-oxoglutarate + L-kynurenine → L-glutamate + 4-(2-aminophenyl)-2,4-dioxobutanoate  (cytoplasm)
   Genes: BNA3
   Note: New rxns from databases curation (PR #304)

14. Indole-3-acetamide amidohydrolase, EC 3.5.1.4
   H2O + (Indol-3-yl)acetamide → ammonium + indole-3-acetate  (cytoplasm)
   Genes: AMD2
   Note: added after new annotation (PR #142) | rxnDirection curated (PR #227)

Genes: BNA5, BNA1, ALD6, ALD5, ALD4, PDC6, PDC1, PDC5, BNA4, BNA2, BNA7, BNA3, AMD2